A KEGG organism pathway
Organism: Brachyspira hyodysenteriae B204 (Prokaryotes > Bacteria > Spirochaetota > Brachyspira)
Projected from a reference pathway through KEGG orthologs, so not all of it need apply to this organism.
Only part of this genome's gene assignments is listed here.

Reactions:
* D-Ribulose 5-phosphate <=> D-Ribose 5-phosphate. D-Ribose 5-phosphate <=> D-Ribulose 5-phosphate (R01056, EC 5.3.1.6). Catalysed by ribose 5-phosphate isomerase B: rpiB (B204_000856).
* Sedoheptulose 7-phosphate + D-Glyceraldehyde 3-phosphate <=> D-Erythrose 4-phosphate + D-Fructose 6-phosphate (R08575, EC 2.2.1.2). Catalysed by transaldolase: fsa (B204_001744).
* D-Fructose 6-phosphate => D-Fructose 1,6-bisphosphate. ATP + D-Fructose 6-phosphate <=> ADP + D-Fructose 1,6-bisphosphate (R00756, EC 2.7.1.11). Catalysed by 6-phosphofructokinase 1: pfkA (B204_002224).
* 2-Dehydro-3-deoxy-6-phospho-D-gluconate <=> D-Glyceraldehyde 3-phosphate + Pyruvate (R05605, EC 4.1.2.14). Catalysed by 2-dehydro-3-deoxyphosphogluconate aldolase / (4S)-4-hydroxy-2-oxoglutarate aldolase: eda (B204_002013).
* D-Ribose <=> D-Ribose 5-phosphate. ATP + D-Ribose <=> ADP + D-Ribose 5-phosphate (R01051, EC 2.7.1.15). Catalysed by ribokinase: rbsK (B204_002088).
* alpha-D-Ribose 1-phosphate <=> D-Ribose 5-phosphate (R01057, EC 5.4.2.2). Catalysed by phosphoglucomutase: B204_002062.
* Deoxyribose <=> 2-Deoxy-D-ribose 5-phosphate. 2-Deoxy-D-ribose 5-phosphate + ADP <=> Deoxyribose + ATP (R02750, EC 2.7.1.15). Catalysed by ribokinase: rbsK.

The pathway described above: Pentose phosphate pathway - Brachyspira hyodysenteriae B204
KEGG pathway bhyb00030
Class: Metabolism > Carbohydrate metabolism

The pentose phosphate pathway is a process of glucose turnover that produces NADPH as reducing equivalents and pentoses as essential parts of nucleotides. There are two different phases in the pathway. One is irreversible oxidative phase in which glucose-6P is converted to ribulose-5P by oxidative decarboxylation, and NADPH is generated. The other is reversible non-oxidative phase in which phosphorylated sugars are interconverted to generate xylulose-5P, ribulose-5P, and ribose-5P. Phosphoribosyl pyrophosphate (PRPP) formed from ribose-5P is an activated compound used in the biosynthesis of histidine and purine/pyrimidine nucleotides. This pathway map also shows the Entner-Doudoroff pathway where 6-P-gluconate is dehydrated and then cleaved into pyruvate and glyceraldehyde-3P.

Modules complete in this genome:
* Pentose phosphate pathway, non-oxidative phase, fructose-6P => ribose-5P (M00007)
